Other Amino Acid Metabolism in an organism or community that the file does not name
Subsystem of SRR9205586.asm1 (Gibbons-Lab/2021_microbiome_course_data), a genome-scale metabolic model of an organism or community that the file does not name. It holds 3 reactions and 2 genes.
The model file names no subsystems; reactions are grouped by the subsystem or pathway that their identifiers have in BiGG, VMH, KEGG or MetaCyc, so a group may be only a fragment of its pathway.

- Acetamide + H2O → Acetate + Ammonium in the cytosol. Amidase (EC 3.5.1.4), encoded by k141_0_141. Rhea 45048, 45049; KEGG R00321; MetaNetX MNXR95815.
- Choline + NAD+ → Betaine aldehyde + H+ + NADH in the cytosol. Choline dehydrogenase (EC 1.1.1.1), encoded by k141_62_3. Rhea 33051, 33052; KEGG R08557; MetaNetX MNXR96697.
- H+ + Ammonium hydroxide ⇌ H2O + Ammonium in the cytosol. NH4OH dissociation, no gene assigned. MetaNetX MNXR101949.